Purine metabolism - Brevundimonas sp. M20
KEGG pathway breu00230
Organism: Brevundimonas sp. M20 (Prokaryotes > Bacteria > Alphaproteobacteria > Brevundimonas)
Projected from a reference pathway through KEGG orthologs, so not all of it need apply to this organism.
Only part of this genome's gene assignments is listed here.
Class: Metabolism > Nucleotide metabolism

## De novo purine biosynthesis, PRPP + glutamine => IMP (module M00048, complete in this genome)
(1) 5-Phospho-alpha-D-ribose 1-diphosphate + L-Glutamine => 5-Phosphoribosylamine. 5-Phosphoribosylamine + Diphosphate + L-Glutamate <=> L-Glutamine + 5-Phospho-alpha-D-ribose 1-diphosphate + H2O (R01072, EC 2.4.2.14). Catalysed by amidophosphoribosyltransferase: FKQ52_08365.
(2) 5-Phosphoribosylamine => 5'-Phosphoribosylglycinamide. ATP + 5-Phosphoribosylamine + Glycine <=> ADP + Orthophosphate + 5'-Phosphoribosylglycinamide (R04144, EC 6.3.4.13). Catalysed by phosphoribosylamine---glycine ligase: purD (FKQ52_04635).
(3) 5'-Phosphoribosylglycinamide => 5'-Phosphoribosyl-N-formylglycinamide. Reaction R04325 or R06974.
(4) 5'-Phosphoribosyl-N-formylglycinamide => 2-(Formamido)-N1-(5'-phosphoribosyl)acetamidine. ATP + 5'-Phosphoribosyl-N-formylglycinamide + L-Glutamine + H2O <=> ADP + Orthophosphate + 2-(Formamido)-N1-(5'-phosphoribosyl)acetamidine + L-Glutamate (R04463, EC 6.3.5.3). Catalysed by phosphoribosylformylglycinamidine synthase subunit PurS: purS (FKQ52_04200); phosphoribosylformylglycinamidine synthase subunit PurQ / glutaminase: purQ (FKQ52_04180); phosphoribosylformylglycinamidine synthase subunit PurL: purL (FKQ52_04160).
(5) 2-(Formamido)-N1-(5'-phosphoribosyl)acetamidine => Aminoimidazole ribotide. Reaction R04208.
(6) Aminoimidazole ribotide => 5-Carboxyamino-1-(5-phospho-D-ribosyl)imidazole. Reaction R07404.
(7) 5-Carboxyamino-1-(5-phospho-D-ribosyl)imidazole <=> 1-(5-Phospho-D-ribosyl)-5-amino-4-imidazolecarboxylate (R07405, EC 5.4.99.18). Catalysed by 5-(carboxyamino)imidazole ribonucleotide mutase: purE (FKQ52_10680).
(8) 1-(5-Phospho-D-ribosyl)-5-amino-4-imidazolecarboxylate <=> 1-(5'-Phosphoribosyl)-5-amino-4-(N-succinocarboxamide)-imidazole. Reaction R04591.
(9) 1-(5'-Phosphoribosyl)-5-amino-4-(N-succinocarboxamide)-imidazole <=> 1-(5'-Phosphoribosyl)-5-amino-4-imidazolecarboxamide. Reaction R04559.
(10) 1-(5'-Phosphoribosyl)-5-amino-4-imidazolecarboxamide => 1-(5'-Phosphoribosyl)-5-formamido-4-imidazolecarboxamide. 10-Formyltetrahydrofolate + 1-(5'-Phosphoribosyl)-5-amino-4-imidazolecarboxamide <=> Tetrahydrofolate + 1-(5'-Phosphoribosyl)-5-formamido-4-imidazolecarboxamide (R04560, EC 2.1.2.3). Catalysed by phosphoribosylaminoimidazolecarboxamide formyltransferase / IMP cyclohydrolase: purH (FKQ52_00055).
(11) 1-(5'-Phosphoribosyl)-5-formamido-4-imidazolecarboxamide <=> IMP. IMP + H2O <=> 1-(5'-Phosphoribosyl)-5-formamido-4-imidazolecarboxamide (R01127, EC 3.5.4.10). Catalysed by phosphoribosylaminoimidazolecarboxamide formyltransferase / IMP cyclohydrolase: purH.

## Adenine ribonucleotide degradation, AMP => Urate (module M00958, partly present)
(1) AMP => IMP. Reaction R00181.
(2) IMP => Inosine. IMP + H2O <=> Inosine + Orthophosphate (R01126, EC 3.1.3.5). Catalysed by 5'/3'-nucleotidase: surE (FKQ52_08025).
(3) From the substrate of step 1: AMP => Adenosine. AMP + H2O <=> Adenosine + Orthophosphate (R00183, EC 3.1.3.5). Catalysed by 5'/3'-nucleotidase: surE.
(4) Adenosine => Inosine. Adenosine + H2O <=> Inosine + Ammonia (R01560, EC 3.5.4.4). Catalysed by purine-nucleoside/S-methyl-5'-thioadenosine phosphorylase / adenosine deaminase: pgeF (FKQ52_11910).
(5) Inosine <=> Hypoxanthine. Inosine + Orthophosphate <=> Hypoxanthine + alpha-D-Ribose 1-phosphate (R01863, EC 2.4.2.1). Catalysed by purine-nucleoside/S-methyl-5'-thioadenosine phosphorylase / adenosine deaminase: pgeF.
(6) Hypoxanthine => Xanthine. Reaction R01768 or R01769.
(7) Xanthine => Urate. Reaction R02103 or R02107.

## Guanine ribonucleotide biosynthesis, IMP => GDP,GTP (module M00050, partly present)
(1) IMP => Xanthosine 5'-phosphate. IMP + NAD+ + H2O <=> Xanthosine 5'-phosphate + NADH + H+ (R01130, EC 1.1.1.205). Catalysed by IMP dehydrogenase: guaB (FKQ52_09280).
(2) Xanthosine 5'-phosphate => GMP. ATP + Xanthosine 5'-phosphate + Ammonia <=> AMP + Diphosphate + GMP (R01230, EC 6.3.5.2). Catalysed by GMP synthase (glutamine-hydrolysing): guaA (FKQ52_09260). Alternatively: ATP + Xanthosine 5'-phosphate + L-Glutamine + H2O <=> AMP + Diphosphate + GMP + L-Glutamate (R01231, EC 6.3.5.2). Catalysed by GMP synthase (glutamine-hydrolysing): guaA.
(3) GMP <=> GDP. Reaction R00332.
(4) GDP <=> GTP. Reaction R00330.

## Guanine ribonucleotide degradation, GMP => Urate (module M00959, partly present)
(1) GMP => Guanosine. GMP + H2O <=> Guanosine + Orthophosphate (R01227, EC 3.1.3.5). Catalysed by 5'/3'-nucleotidase: surE.
(2) Guanosine <=> Guanine. Guanosine + Orthophosphate <=> Guanine + alpha-D-Ribose 1-phosphate (R02147, EC 2.4.2.1). Catalysed by purine-nucleoside/S-methyl-5'-thioadenosine phosphorylase / adenosine deaminase: pgeF.
(3) Guanine => Xanthine. Reaction R01676.
(4) Xanthine => Urate. Reaction R02103 or R02107.

## Further reactions
- dAMP <=> Deoxyadenosine. dAMP + H2O <=> Deoxyadenosine + Orthophosphate (R02088, EC 3.1.3.5). Catalysed by 5'/3'-nucleotidase: surE.
- Adenosine <=> Adenine. Adenosine + Orthophosphate <=> Adenine + alpha-D-Ribose 1-phosphate (R01561, EC 2.4.2.1). Catalysed by purine-nucleoside/S-methyl-5'-thioadenosine phosphorylase / adenosine deaminase: pgeF.
- Xanthosine 5'-phosphate => Xanthosine. Xanthosine 5'-phosphate + H2O <=> Xanthosine + Orthophosphate (R02719, EC 3.1.3.5). Catalysed by 5'/3'-nucleotidase: surE.
- ATP => AMP. ATP + H2O <=> AMP + Diphosphate (R00087, EC 3.6.1.9). Catalysed by nucleoside triphosphate diphosphatase: mazG (FKQ52_07400).
- dGTP => dGMP. dGTP + H2O <=> dGMP + Diphosphate (R01855, EC 3.6.1.-). Catalysed by XTP/dITP diphosphohydrolase: rdgB (FKQ52_16015).
- dGMP <=> Deoxyguanosine. dGMP + H2O <=> Deoxyguanosine + Orthophosphate (R01968, EC 3.1.3.5). Catalysed by 5'/3'-nucleotidase: surE.
- GTP => GMP. GTP + H2O <=> GMP + Diphosphate (R00426, EC 3.6.1.9). Catalysed by nucleoside triphosphate diphosphatase: mazG.
- GTP => Guanosine 3'-diphosphate 5'-triphosphate. ATP + GTP <=> AMP + Guanosine 3'-diphosphate 5'-triphosphate (R00429, EC 2.7.6.5). Catalysed by GTP diphosphokinase / guanosine-3',5'-bis(diphosphate) 3'-diphosphatase: FKQ52_07655.
- Guanosine 3'-diphosphate 5'-triphosphate <=> Guanosine 3',5'-bis(diphosphate). Guanosine 3'-diphosphate 5'-triphosphate + H2O <=> Guanosine 3',5'-bis(diphosphate) + Orthophosphate (R03409, EC 3.6.1.11, 3.6.1.40). Catalysed by exopolyphosphatase / guanosine-5'-triphosphate,3'-diphosphate pyrophosphatase: FKQ52_09575.
- Guanosine 3',5'-bis(diphosphate) <=> GDP. Guanosine 3',5'-bis(diphosphate) + H2O <=> GDP + Diphosphate (R00336, EC 3.1.7.2). Catalysed by GTP diphosphokinase / guanosine-3',5'-bis(diphosphate) 3'-diphosphatase: FKQ52_07655.
- ITP => IMP. ITP + H2O <=> IMP + Diphosphate (R00720, EC 3.6.1.66). Catalysed by XTP/dITP diphosphohydrolase: rdgB; nucleoside triphosphate diphosphatase: mazG.
- XTP => Xanthosine 5'-phosphate. XTP + H2O <=> Xanthosine 5'-phosphate + Diphosphate (R02720, EC 3.6.1.66). Catalysed by XTP/dITP diphosphohydrolase: rdgB.
- dITP => 2'-Deoxyinosine 5'-phosphate. dITP + H2O <=> 2'-Deoxyinosine 5'-phosphate + Diphosphate (R03531, EC 3.6.1.66). Catalysed by XTP/dITP diphosphohydrolase: rdgB.
- 3'-AMP => Adenosine. 3'-AMP + H2O <=> Adenosine + Orthophosphate (R01562, EC 3.1.3.6). Catalysed by 5'/3'-nucleotidase: surE.
- Guanosine 3'-phosphate => Guanosine. Guanosine 3'-phosphate + H2O <=> Guanosine + Orthophosphate (R02148, EC 3.1.3.6). Catalysed by 5'/3'-nucleotidase: surE.
- Sulfate => Adenylyl sulfate. ATP + Sulfate <=> Diphosphate + Adenylyl sulfate (R00529, EC 2.7.7.4). Catalysed by bifunctional enzyme CysN/CysC: cysC (FKQ52_05210); sulfate adenylyltransferase subunit 2: cysD (FKQ52_05215).
- Adenylyl sulfate => 3'-Phosphoadenylyl sulfate. ATP + Adenylyl sulfate <=> ADP + 3'-Phosphoadenylyl sulfate (R00509, EC 2.7.1.25). Catalysed by bifunctional enzyme CysN/CysC: cysC.

## Modules complete in this genome
- De novo purine biosynthesis, PRPP + glutamine => IMP (M00048)
